626522.11 (emmamglass/ProbioticsAndWomensHealth): Monoterpenoid biosynthesis
Organism: Alloprevotella tannerae ATCC 51259
4 reactions and 1 gene.
The model file names no subsystems; reactions are grouped by the subsystem or pathway that their identifiers have in BiGG, VMH, KEGG or MetaCyc, so a group may be only a fragment of its pathway.

- Limonene + NADPH + O2 + H+ => (-)-trans-Carveol + H2O + NADP in the cytosol. (-)-Limonene,NADPH:oxygen oxidoreductase (6-hydroxylating) (EC 1.14.13.48), encoded by ag:AAC25032.
- NADP + (-)-trans-Carveol <=> Carvol + NADPH + H+ in the cytosol. Carveol Dehydrogenase (EC 1.1.1.243), encoded by ag:AAC25032.
- NADPH + O2 + H+ + Limonene => Perillyl alcohol + H2O + NADP in the cytosol. (-)-Limonene,NADPH:oxygen oxidoreductase (7-hydroxylating) (EC 1.14.13.49), encoded by ag:AAC25032.
- H2O + Geranyldiphosphate <=> Fenchyl alcohol + PPi + H+ in the cytosol. Geranyl-Diphosphate Diphosphate-Lyase [Cyclizing, (-)-Endo-Fenchol-Forming] (EC 4.2.3.10), no gene assigned.